Nitrogen cycle - Rhodanobacter glycinis
KEGG pathway rgl01310
Organism: Rhodanobacter glycinis (Prokaryotes > Bacteria > other Gammaproteobacteria > Rhodanobacter)
Projected from a reference pathway through KEGG orthologs, so not all of it need apply to this organism.
Only part of this genome's gene assignments is listed here.
Class: Pathway map

This map is essentially the same as map00910 Nitrogen metabolism, but an emphasis here is how chemical compounds are transformed as a biogeochemical cycle and how different microorganisms are involved in specific transformation processes represented by KEGG module M numbers. They include: nitrogen fixation of converting atmospheric nitrogen to ammonia by diazotrophs, such as Rhizobium and Klebsiella, nitrification or oxidation of ammonia to nitrite and nitrate by denitrifying bacteria, such as Nitrosospira, denitrification or reduction of nitrate ultimately to molecular nitrogen by denitrifying bacteria, such as Pseudomonas, dissimilatory nitrate reduction from nitrate to ammonia by many bacteria including Enterobacteria, and annamox or anaerobic ammonium oxidation for conversion of nitrite and ammonium ion directly to molecular nitrogen by certain Planctomycetota. In the nitrogen cycle, eukaryotes are involved only in the energy-consuming assimilatory nitrate reduction. More details of organism groups responsible for each transformation step can be viewed from Taxonomy mapping.

Assimilatory nitrate reduction, nitrate => ammonia (module M00531, partly present)
1) Nitrate => Nitrite. Nitrite + Acceptor + H2O <=> Nitrate + Reduced acceptor (R00798, EC 1.7.99.-). Catalysed by assimilatory nitrate reductase catalytic subunit: CS053_10230.
2) Nitrite => Ammonia. Ammonia + 3 NAD+ + 2 H2O <=> Nitrite + 3 NADH + 3 H+ (R00787, EC 1.7.1.15). Catalysed by nitrite reductase (NADH) large subunit: nirB (CS053_10240); nitrite reductase (NADH) small subunit: nirD (CS053_10235).
